Nucleotide Salvage Pathway in Helicobacter pylori 26695
Subsystem of HP (mendessoares/MMinte), a genome-scale metabolic model of Helicobacter pylori 26695. It holds 38 reactions and 12 genes.
The model file names no subsystems; reactions are grouped by the subsystem or pathway that their identifiers have in BiGG, VMH, KEGG or MetaCyc, so a group may be only a fragment of its pathway.

- AMP C10H12N5O7P + ATP C10H12N5O13P3 <=> 2 ADP C10H12N5O10P2 in the cytosol. adenylate kinase (EC 2.7.4.3), encoded by HP0618.
- ATP C10H12N5O13P3 + CMP C9H12N3O8P <=> ADP C10H12N5O10P2 + CDP C9H12N3O11P2 in the cytosol. cytidylate kinase (CMP) (EC 2.7.4.14, 2.7.4.25), no gene assigned.
- ATP C10H12N5O13P3 + CDP C9H12N3O11P2 <=> ADP C10H12N5O10P2 + CTP C9H12N3O14P3 in the cytosol. nucleoside-diphosphate kinase (ATP:CDP) (EC 2.7.4.6), encoded by HP0198.
- CDP C9H12N3O11P2 + Reduced thioredoxin => DCDP C9H12N3O10P2 + H2O + Oxidized thioredoxin in the cytosol. ribonucleoside-diphosphate reductase (CDP) (EC 1.17.4.1), encoded by HP0680 and HP0364.
- ATP C10H12N5O13P3 + DCDP C9H12N3O10P2 <=> ADP C10H12N5O10P2 + DCTP C9H12N3O13P3 in the cytosol. nucleoside-diphosphate kinase (ATP:dCDP) (EC 2.7.4.6), encoded by HP0198.
- DCTP C9H12N3O13P3 + H2O + H+ => DUTP C9H11N2O14P3 + Ammonium in the cytosol. dCTP deaminase (EC 3.5.4.13), encoded by HP0372.
- DUTP C9H11N2O14P3 + H2O => DUMP C9H11N2O8P + H+ + Diphosphate in the cytosol. dUTP diphosphatase (EC 3.6.1.-, 3.6.1.23, 3.6.1.9), encoded by HP0865.
- ATP C10H12N5O13P3 + DUMP C9H11N2O8P <=> ADP C10H12N5O10P2 + DUDP C9H11N2O11P2 in the cytosol. uridylate kinase (dUMP) (EC 2.7.4.13, 2.7.4.4, 2.7.4.9), encoded by HP1474.
- ATP C10H12N5O13P3 + DUDP C9H11N2O11P2 <=> ADP C10H12N5O10P2 + DUTP C9H11N2O14P3 in the cytosol. nucleoside-diphosphate kinase (ATP:dUDP) (EC 2.7.4.6), encoded by HP0198.
- ATP C10H12N5O13P3 + DAMP C10H12N5O6P <=> ADP C10H12N5O10P2 + DADP C10H12N5O9P2 in the cytosol. deoxyadenylate kinase (EC 2.7.4.11, 2.7.4.13, 2.7.4.3), encoded by HP0618.
- ATP C10H12N5O13P3 + DADP C10H12N5O9P2 <=> ADP C10H12N5O10P2 + DATP C10H12N5O12P3 in the cytosol. nucleoside-diphosphate kinase (ATP:dADP) (EC 2.7.4.6), encoded by HP0198.
- ATP C10H12N5O13P3 + DGMP C10H12N5O7P <=> ADP C10H12N5O10P2 + DGDP C10H12N5O10P2 in the cytosol. deoxyguanylate kinase (dGMP:ATP) (EC 2.7.4.12, 2.7.4.13, 2.7.4.8), encoded by HP0321.
- ATP C10H12N5O13P3 + DGDP C10H12N5O10P2 <=> ADP C10H12N5O10P2 + DGTP C10H12N5O13P3 in the cytosol. nucleoside-diphosphate kinase (ATP:dGDP) (EC 2.7.4.6), encoded by HP0198.
- ATP C10H12N5O13P3 + Deoxyuridine => ADP C10H12N5O10P2 + DUMP C9H11N2O8P + H+ in the cytosol. deoxyuridine kinase (ATP:Deoxyuridine) (EC 2.7.1.145, 2.7.1.21), no gene assigned.
- Deoxyuridine + Phosphate <=> 2-Deoxy-D-ribose 1-phosphate + Uracil in the cytosol. deoxyuridine phosphorylase (EC 2.4.2.1, 2.4.2.2, 2.4.2.3), encoded by HP1178.
- dad-2 + Phosphate <=> 2-Deoxy-D-ribose 1-phosphate + Adenine in the cytosol. purine-nucleoside phosphorylase (Deoxyadenosine) (EC 2.4.2.1), encoded by HP1178.
- Deoxyguanosine + Phosphate <=> 2-Deoxy-D-ribose 1-phosphate + Guanine in the cytosol. purine-nucleoside phosphorylase (Deoxyguanosine) (EC 2.4.2.1, 2.4.2.4), encoded by HP1178.
- Deoxyinosine + Phosphate <=> 2-Deoxy-D-ribose 1-phosphate + Hypoxanthine in the cytosol. purine-nucleoside phosphorylase (Deoxyinosine) (EC 2.4.2.1, 2.4.2.4), encoded by HP1178.
- Hypoxanthine + 5-Phospho-alpha-D-ribose 1-diphosphate => IMP C10H11N4O8P + Diphosphate in the cytosol. hypoxanthine phosphoribosyltransferase (Hypoxanthine) (EC 2.4.2.8), encoded by HP0735.
- Inosine + Phosphate <=> Hypoxanthine + Alpha-D-Ribose 1-phosphate in the cytosol. purine-nucleoside phosphorylase (Inosine) (EC 2.4.2.1, 2.4.2.15), encoded by HP1178.
- Adenosine + Phosphate <=> Adenine + Alpha-D-Ribose 1-phosphate in the cytosol. purine-nucleoside phosphorylase (Adenosine) (EC 2.4.2.1), encoded by HP1178.
- Adenine + H2O + H+ => Hypoxanthine + Ammonium in the cytosol. adenine deaminase (EC 3.5.4.2), no gene assigned.
- Adenine + 5-Phospho-alpha-D-ribose 1-diphosphate => AMP C10H12N5O7P + Diphosphate in the cytosol. adenine phosphoribosyltransferase (EC 2.4.2.7, 2.4.2.8), encoded by HP0572.
- Guanosine + Phosphate <=> Guanine + Alpha-D-Ribose 1-phosphate in the cytosol. purine-nucleoside phosphorylase (Guanosine) (EC 2.4.2.1, 2.4.2.15), encoded by HP1178.
- Guanine + 5-Phospho-alpha-D-ribose 1-diphosphate => GMP C10H12N5O8P + Diphosphate in the cytosol. guanine phosphoribosyltransferase (EC 2.4.2.22, 2.4.2.7, 2.4.2.8), encoded by HP0735.
- ATP C10H12N5O13P3 + GMP C10H12N5O8P <=> ADP C10H12N5O10P2 + GDP C10H12N5O11P2 in the cytosol. guanylate kinase (GMP:ATP) (EC 2.7.4.8), encoded by HP0321.
- Phosphate + Xanthosine <=> Alpha-D-Ribose 1-phosphate + Xanthine in the cytosol. purine-nucleoside phosphorylase (Xanthosine) (EC 2.4.2.-, 2.4.2.1), encoded by HP1178.
- 5-Phospho-alpha-D-ribose 1-diphosphate + Xanthine => Diphosphate + Xanthosine 5'-phosphate in the cytosol. xanthine phosphoribosyltransferase (EC 2.4.2.22, 2.4.2.8), encoded by HP0735.
- 5-Phospho-alpha-D-ribose 1-diphosphate + Uracil => Diphosphate + UMP C9H11N2O9P in the cytosol. uracil phosphoribosyltransferase (EC 2.4.2.9), no gene assigned.
- ATP C10H12N5O13P3 + UMP C9H11N2O9P <=> ADP C10H12N5O10P2 + UDP C9H11N2O12P2 in the cytosol. UMP kinase (EC 2.7.4.14, 2.7.4.22, 2.7.4.4), encoded by HP0777.
- ATP C10H12N5O13P3 + UDP C9H11N2O12P2 <=> ADP C10H12N5O10P2 + UTP C9H11N2O15P3 in the cytosol. nucleoside-diphosphate kinase (ATP:UDP) (EC 2.7.4.6), encoded by HP0198.
- Reduced thioredoxin + UDP C9H11N2O12P2 => DUDP C9H11N2O11P2 + H2O + Oxidized thioredoxin in the cytosol. ribonucleoside-diphosphate reductase (UDP) (EC 1.17.4.1), encoded by HP0680 and HP0364.
- ATP C10H12N5O13P3 + GDP C10H12N5O11P2 <=> ADP C10H12N5O10P2 + GTP C10H12N5O14P3 in the cytosol. nucleoside-diphosphate kinase (ATP:GDP) (EC 2.7.4.6), encoded by HP0198.
- ADP C10H12N5O10P2 + Reduced thioredoxin => DADP C10H12N5O9P2 + H2O + Oxidized thioredoxin in the cytosol. ribonucleoside-diphosphate reductase (ADP) (EC 1.17.4.1), encoded by HP0680 and HP0364.
- GDP C10H12N5O11P2 + Reduced thioredoxin => DGDP C10H12N5O10P2 + H2O + Oxidized thioredoxin in the cytosol. ribonucleoside-diphosphate reductase (GDP) (EC 1.17.4.1), encoded by HP0680 and HP0364.
- ATP C10H12N5O13P3 + Thymidine C10H14N2O5 => ADP C10H12N5O10P2 + DTMP C10H13N2O8P + H+ in the cytosol. thymidine kinase (ATP:thymidine) (EC 2.7.1.145, 2.7.1.21), encoded by HP1474.
- ATP C10H12N5O13P3 + DTMP C10H13N2O8P <=> ADP C10H12N5O10P2 + DTDP C10H13N2O11P2 in the cytosol. dTMP kinase (EC 2.7.4.12, 2.7.4.13, 2.7.4.9), encoded by HP1474.
- ATP C10H12N5O13P3 + DTDP C10H13N2O11P2 <=> ADP C10H12N5O10P2 + DTTP C10H13N2O14P3 in the cytosol. nucleoside-diphosphate kinase (ATP:dTDP) (EC 2.7.4.6), encoded by HP0198.

Genes: HP0618, HP0572, HP0372, HP0321, HP1474, HP1178, HP0865, HP0735, HP0198, HP0680, HP0364, HP0777